AGORA2 Pseudomonas putida H8234, a genome-scale metabolic model of Pseudomonas putida H8234: subsystems with one or two reactions
Reactions are grouped by the subsystem they have in other AGORA2 strains.

Polycyclic aromatic hydrocarbon degradation
- 1-Hydroxy-2-naphthoate + 2 H+ + NADH + O2 => 1,2-Naphthalenediol + CO2 + H2O + NAD+ in the cytoplasm. Salicylate hydroxylase (EC 1.14.13.1), encoded by L483_RS21270.
- H+ + NADH + O2 + Salicylic acid, o-Hydroxybenzoic acid => Catechol + CO2 + H2O + NAD+ in the cytoplasm. salicylate,NADH:oxygen oxidoreductase (1-hydroxylating, decarboxylating) (EC 1.14.13.1), encoded by L483_RS21270.

Carbon fixation pathways in prokaryotes
- 3-hydroxypropanoyl-CoA(4-) <=> H2O + acryloyl-CoA(4-) in the cytoplasm. 3-Hydroxypropionyl-CoA hydro-lyase, encoded by L483_RS19035 or L483_RS14025 or L483_RS19005 or L483_RS08925 or L483_RS14035 or L483_RS25860 or L483_RS07845.

Aminobenzoate degradation
- 4-nitrophenyl phosphate(2-) + H2O => H+ + phosphate + 4-Hydroxynitrobenzene, p-Nitrophenol in the cytoplasm. 4-Nitrophenyl phosphate phosphohydrolase (EC 3.1.3.1, 3.1.3.2, 3.1.3.41), encoded by L483_RS20280.
- Benzamide + H2O => benzoate + Ammonium in the cytoplasm. Acylamide aminohydrolase (EC 3.5.1.4), encoded by L483_RS25120 or L483_RS04320 or L483_RS01920.

Phosphonate and phosphinate metabolism
- (2-Aminoethyl)phosphonate + Pyruvate => L-alanine + Phosphonoacetaldehyde in the cytoplasm. 2 aminoethylphosphonate pyruvate transaminase (EC 2.6.1.37), encoded by L483_RS08730.

Transport, extracellular
- Benzamide [extracellular] <=> Benzamide [periplasm]. Benzamide diffusion extracellular to periplasm, no gene assigned.
- H+ + Indolepyruvate <=> CO2 + indol-3-ylacetaldehyde in the cytoplasm. Indole-3-pyruvate decarboxylase (EC 4.1.1.43, 4.1.1.74), encoded by L483_RS09915.

Nucleotide sugar metabolism
- dTTP + D-Glucose 1-phosphate + H+ => dTDP-glucose(2-) + Diphosphate in the cytoplasm. Glucose-1-Phosphate Thymidylyltransferase (EC 2.7.7.24), encoded by L483_RS06420.
- dTDP-glucose(2-) => dTDP-4-dehydro-6-deoxy-alpha-D-glucose(2-) + H2O in the cytoplasm. DTDPglucose 4, 6-Dehydratase (EC 4.2.1.46), encoded by L483_RS06430.

Galactose metabolism
- D-Glucose 1-phosphate + H+ + UTP <=> Diphosphate + UDPglucose in the cytoplasm. UTP-Glucose-1-Phosphate Uridylyltransferase (EC 2.7.7.9), encoded by L483_RS21020.
- UDPglucose <=> UDP-D-galactose(2-) in the cytoplasm. UDPglucose 4-Epimerase (EC 5.1.3.2), encoded by L483_RS19135 or L483_RS17460 or L483_RS02615 or L483_RS06515 or L483_RS21360.

tRNA Charging
- L-Glutamyl-tRNA(Glu) + H+ + NADPH => L-Glutamate 1-semialdehyde + NADP+ + tRNA (Glu) in the cytoplasm. glutamyl-tRNA reductase (EC 1.2.1.70), encoded by L483_RS03690.
- ATP + L-glutamate + tRNA (Glu) => AMP + L-Glutamyl-tRNA(Glu) + Diphosphate in the cytoplasm. Glutamyl-tRNA synthetase (EC 6.1.1.17), encoded by L483_RS07115.

Miscellaneous
- CO2 + H2O <=> H+ + Bicarbonate in the cytoplasm. Carboxylic Acid Dissociation (EC 4.2.1.1), encoded by L483_RS00135.

Selenoamino acid metabolism
- H2O + selenomethionine <=> 2-Oxobutanoate + Methaneselenol + Ammonium in the cytoplasm. Cystathionine Gamma-Lyase (EC 4.4.1.1), encoded by 1331671.3.4857.peg.
- ATP + H2O + Selenide => AMP + phosphate + Selenophosphate in the cytoplasm. Selenophosphate Synthase (EC 2.7.9.3), encoded by L483_RS04140.

Biosynthesis of siderophore group nonribosomal peptides
- H2O + Isochorismate => 2,3-Dihydro-2,3-dihydroxybenzoate + Pyruvate in the cytoplasm. isochorismatase (EC 3.3.2.1), encoded by L483_RS19455 or L483_RS06600 or L483_RS08835 or L483_RS16170.

Aminophosphonate metabolism
- H2O + Phosphonoacetaldehyde => Acetaldehyde + phosphate in the cytoplasm. phosphonoacetaldehyde hydrolase (EC 3.11.1.1), encoded by L483_RS08725.

Oxidative phosphorylation
- H2O + Diphosphate => H+ + 2 phosphate in the cytoplasm. Inorganic Diphosphatase (EC 3.6.1.1), encoded by L483_RS02795.

Lipoate metabolism
- ATP + Lipoate <=> lipoyl-AMP(1-) + Diphosphate in the cytoplasm. RE1944 (EC 2.3.1.65), encoded by L483_RS02125.